Organism: Homo sapiens
Category: Metabolic

## Summary
A triglyceride (TG, triacylglycerol, TAG, or triacylglyceride) is an ester derived from glycerol and three fatty acids. Triglycerides are the main constituents of body fat in humans and other animals, as well as vegetable fat. They are also present in the blood to enable the bidirectional transference of adipose fat and blood glucose from the liver, and are a major component of human skin oils. (Wikipedia) De novo biosynthesis of triglycerides is also known as the phosphatidic acid pathway, and it is mainly associated with the liver and adipose tissue. All membrane-localized enzymes are coloured dark green in the image. First, dihydroxyacetone phosphate (or glycerone phosphate) from glycolysis is used by the cytosolic enzyme glycerol-3-phosphate dehydrogenase [NAD(+)] to synthesize sn-glycerol 3-phosphate. Second, the mitochondrial outer membrane enzyme glycerol-3-phosphate acyltransferase esterifies an acyl-group to the sn-1 position of sn-glycerol 3-phosphate to form 1-acyl-sn-glycerol 3-phosphate (lysophosphatidic acid or LPA). The next three steps are localized to the endoplasmic reticulum membrane. The enzyme 1-acyl-sn-glycerol-3-phosphate acyltransferase converts LPA into phosphatidic acid (1,2-diacyl-sn-glycerol 3-phosphate) by esterifying an acyl-group to the sn-2 position of the glycerol backbone. Next, magnesium-dependent phosphatidate phosphatase catalyzes the conversion of phosphatidic acid into diacylglycerol. Last, the enzyme diacylglycerol O-acyltransferase synthesizes triacylglycerol from diacylglycerol and a fatty acyl-CoA.

## Proteins
Glycerol-3-phosphate acyltransferase 1, mitochondrial (GPAM, Q9HCL2); Glycerol-3-phosphate dehydrogenase [NAD(+)], cytoplasmic (GPD1, P21695); 1-acyl-sn-glycerol-3-phosphate acyltransferase alpha (AGPAT1, Q99943); Diacylglycerol O-acyltransferase 1 (DGAT1, O75907); Phosphatidate phosphatase LPIN1 (LPIN1, Q14693)

## Metabolites
Coenzyme A; DG(24:1(15Z)/15:0/0:0); Dihydroxyacetone phosphate; Glycerol 3-phosphate; Hydrogen Ion; LPA(24:1(15Z)/0:0); NAD; NADH; Nervonoyl-CoA; PA(24:1(15Z)/15:0); Pentadecanoyl-CoA; Phosphate; Stearidonoyl-CoA; TG(24:1(15Z)/15:0/18:4(6Z,9Z,12Z,15Z)); Water

## Reactions
1. NADH + Dihydroxyacetone phosphate + Hydrogen Ion => NAD + Glycerol 3-phosphate; catalysed by Glycerol-3-phosphate dehydrogenase [NAD(+)], cytoplasmic (GPD1)
2. Nervonoyl-CoA + Glycerol 3-phosphate => Coenzyme A + LPA(24:1(15Z)/0:0); catalysed by Glycerol-3-phosphate acyltransferase 1, mitochondrial (GPAM)
3. Pentadecanoyl-CoA + LPA(24:1(15Z)/0:0) => Coenzyme A + PA(24:1(15Z)/15:0); catalysed by 1-acyl-sn-glycerol-3-phosphate acyltransferase alpha (AGPAT1)
4. Water + PA(24:1(15Z)/15:0) => DG(24:1(15Z)/15:0/0:0) + Phosphate; catalysed by Phosphatidate phosphatase LPIN1 (LPIN1)
5. DG(24:1(15Z)/15:0/0:0) + Stearidonoyl-CoA => Coenzyme A + TG(24:1(15Z)/15:0/18:4(6Z,9Z,12Z,15Z)); catalysed by Diacylglycerol O-acyltransferase 1 (DGAT1)

## Linked pathways
Glycolysis via Dihydroxyacetone phosphate

## References
PMID 18238778, PMID 21873652, PMID 16214399, PMID 8944226, PMID 24549054, PMID 7772607, PMID 14702039, PMID 17974005

Pathway: De Novo Triacylglycerol Biosynthesis TG(24:1(15Z)/15:0/18:4(6Z,9Z,12Z,15Z)) (SMP0023798, PW024673)